One subsystem of RECON1 (escher/escher.github.io), a genome-scale metabolic model of Homo sapiens: 7 reactions and 5 genes.
The model file names no subsystems; reactions are grouped by the subsystem or pathway that their identifiers have in BiGG, VMH, KEGG or MetaCyc, so a group may be only a fragment of its pathway.

- Cysteamine + O2 -> Hypotaurine + 2 h(c) in the cytosol. Cysteamine oxygenase (EC 1.13.11.19), no gene assigned.
- h(c) + 3-Sulfino-L-alanine -> CO2 + Hypotaurine in the cytosol. 3-Sulfino-L-alanine carboxy-lyase (EC 4.1.1.29), encoded by GAD1 or GAD1 or GAD2 or CSAD.
- O2 + 2 Hypotaurine + 2 h(c) -> 2 Taurine in the cytosol. Hypotaurine oxidase, no gene assigned.
- Sodium [cytosol] + Taurine [cytosol] <-> Sodium [peroxisome] + Taurine [peroxisome]. taurine transport (sodium symport) (cytosol to peroxisome), encoded by SLC6A6.
- O2 + 2 h(c) + 2 3-Sulfino-L-alanine -> 2 L-Cysteate in the cytosol. cysteinesulfinic acid oxidase, no gene assigned.
- L-Cysteate + h(c) -> CO2 + Taurine in the cytosol. 3-Sulfoalanine carboxy-lyase (EC 4.1.1.15, 4.1.1.29), encoded by GAD1 or GAD1 or GAD2 or CSAD.
- L-Cysteine + O2 -> 2 h(c) + 3-Sulfino-L-alanine in the cytosol. cysteine oxidase (EC 1.13.11.20), encoded by CDO1.

Subsystem: Taurine and hypotaurine metabolism